Nitrogen metabolism in an organism or community that the file does not name
Subsystem of SRR9206021.asm1 (Gibbons-Lab/2021_microbiome_course_data), a genome-scale metabolic model of an organism or community that the file does not name. It holds 14 reactions and 11 genes.
The model file names no subsystems; reactions are grouped by the subsystem or pathway that their identifiers have in BiGG, VMH, KEGG or MetaCyc, so a group may be only a fragment of its pathway.

reaction | equation | compartment | EC | gene rule | PMID
AGMDA: Agmatine deaminase | Agmatine + H2O -> N-Carbamoylputrescine + Ammonium | cytosol | 3.5.3.12 | k141_63_10 | -
CBPAH: N-carbamoylputrescine amidohydrolase | N-Carbamoylputrescine + 2 H2O + H+ -> Bicarbonate + Ammonium + Putrescine | cytosol | - | k141_63_11 | -
ALLTN: Allantoinase | Allantoin + H2O -> Allantoate + H+ | cytosol | 3.5.2.5 | k141_125_5 or k141_76_4 | -
GLYCL_2: Glycine cleavage system, cytosol | CO2 + 5,10-Methylenetetrahydrofolate + Nicotinamide adenine dinucleotide - reduced + Ammonium -> Glycine + Nicotinamide adenine dinucleotide + 5,6,7,8-Tetrahydrofolate | cytosol | 1.4.4.2, 1.8.1.4, 2.1.2.10 | k141_7_18 | -
NHFRBO: NADH:flavorubredoxin oxidoreductase | H+ + Nicotinamide adenine dinucleotide - reduced + 2 Nitric oxide -> H2O + Nitrous oxide + Nicotinamide adenine dinucleotide | cytosol | 1.7.1.14 | k141_34_51 | -
N2OR: Nitrous oxide reductase (nadh) | H+ + Nitrous oxide + Nicotinamide adenine dinucleotide - reduced -> H2O + Nitrogen + Nicotinamide adenine dinucleotide | cytosol | 1.7.99.6 | k141_61_5 | -
NTRIR2y: Nitrite Reductase (NADPH) | 5 H+ + 3 Nicotinamide adenine dinucleotide phosphate - reduced + Nitrite -> 2 H2O + 3 Nicotinamide adenine dinucleotide phosphate + Ammonium | cytosol | 1.7.1.4 | k141_45_7 | -
NTRIR3pp: Nitrite Reductase (Ubiquinole-8, periplasm) | 2 H+ [periplasm] + Nitrite [periplasm] + 3 Ubiquinol-8 [cytosol] -> 2 H2O [periplasm] + Ammonium [periplasm] + 3 Ubiquinone-8 [cytosol] | several | - | k141_110_5 | -
NTRIR4pp: Nitrite Reductase (Menaquinole-8, periplasm) | 2 H+ [periplasm] + 3 Menaquinol 8 [cytosol] + Nitrite [periplasm] -> 2 H2O [periplasm] + 3 Menaquinone 8 [cytosol] + Ammonium [periplasm] | several | - | k141_110_5 | -
NTRIRx: Nitrite reductase (NADH) | 4 H+ + 3 Nicotinamide adenine dinucleotide - reduced + Nitrite -> H2O + 3 Nicotinamide adenine dinucleotide + Ammonium hydroxide | cytosol | - | k141_45_7 | -
NTRIRy: Nitrite reductase (NADPH) | 4 H+ + 3 Nicotinamide adenine dinucleotide phosphate - reduced + Nitrite -> H2O + 3 Nicotinamide adenine dinucleotide phosphate + Ammonium hydroxide | cytosol | 1.7.1.4 | k141_45_7 | -
UGLYCH: Ureidoglycolate hydrolase | H2O + 2 H+ + (-)-Ureidoglycolate -> CO2 + Glyoxylate + 2 Ammonium | cytosol | 3.5.1.116, 3.5.3.19 | - | -
GDH1: Glutamate dehydrogenase (NAD) | L-Glutamate + H2O + Nicotinamide adenine dinucleotide <-> 2-Oxoglutarate + 2 H+ + Nicotinamide adenine dinucleotide - reduced + Ammonia | cytosol | 1.4.1.2, 1.4.1.3, 1.4.1.4 | k141_102_96 | -
GLMS_syn: L-glutamate ferredoxin oxidoreductase | 2-Oxoglutarate + 2 Reduced ferredoxin + L-Glutamine + 2 H+ -> 2 Oxidized ferredoxin + 2 L-Glutamate | cytosol | 1.4.7.1 | k141_92_24 | -